One subsystem of Gut microbiome atlas model msp_0924, a genome-scale metabolic model of Methanobrevibacter smithii 2 (metagenomic species pangenome msp_0924): 10 reactions.
The model file names no subsystems; reactions are grouped by the subsystem or pathway that their identifiers have in BiGG, VMH, KEGG or MetaCyc, so a group may be only a fragment of its pathway.

reaction | equation | compartment | EC | gene rule | PMID
(S)-Malate:NADP+ oxidoreductase(oxaloacetate-decarboxylating) | NAD + L-Malate <=> NADH + CO2 + Pyruvate | cytosol | 1.1.1.38, 1.1.1.39, 1.1.1.40, 4.1.1.3 | - | -
ATP:pyruvate,water phosphotransferase | H2O + ATP + Pyruvate => Phosphate + AMP + Phosphoenolpyruvate + H+ | cytosol | 2.7.9.2 | - | -
Pyruvate:oxygen 2-oxidoreductase (phosphorylating) | O2 + Phosphate + Pyruvate + 2 H+ => CO2 + H2O2 + Acetylphosphate | cytosol | 1.2.3.3 | - | -
Acetyl phosphate phosphohydrolase | H2O + Acetylphosphate => Phosphate + Acetate + 2 H+ | cytosol | 3.6.1.7 | - | -
(S)-Malate:NADP+ oxidoreductase(oxaloacetate-decarboxylating) | NADP + L-Malate <=> NADPH + CO2 + Pyruvate | cytosol | 1.1.1.38, 1.1.1.39, 1.1.1.40, 4.1.1.3 | - | -
Acetyl adenylate:CoA ligase (AMP-forming) | CoA + Acetyl adenylate => AMP + Acetyl-CoA | cytosol | 6.2.1.1 | - | -
Acetate:CoA ligase (AMP-forming) | PPi + Acetyl adenylate => ATP + Acetate + H+ | cytosol | 6.2.1.1 | - | -
(S)-lactaldehyde:NAD+ oxidoreductase | H2O + NAD + L-Lactaldehyde => NADH + 2 H+ + L-Lactate | cytosol | 1.2.1.21, 1.2.1.22 | - | -
S-(2-Hydroxyacyl)glutathione hydrolase | H2O + (R)-S-Lactoylglutathione => GSH + H+ + D-Lactate | cytosol | 3.1.2.6 | - | -
(R)-S-Lactoylglutathione methylglyoxal-lyase (isomerizing) | (R)-S-Lactoylglutathione => GSH + 2-Oxopropanal | cytosol | 4.4.1.5 | - | -

Subsystem: Pyruvate metabolism